Phenylalanine metabolism in Mycobacterium gordonae
Subsystem of 1778.15 (emmamglass/ProbioticsAndWomensHealth), a genome-scale metabolic model of Mycobacterium gordonae. It holds 34 reactions and 130 genes.
The model file names no subsystems; reactions are grouped by the subsystem or pathway that their identifiers have in BiGG, VMH, KEGG or MetaCyc, so a group may be only a fragment of its pathway.
The model names genes by KEGG entries, such as mxe:MYXE_40140. These are probably homologs, not this organism's own genes.

- (3S)-3-Hydroxyadipyl-CoA ⇌ 5-Carboxy-2-pentenoyl-CoA + H2O in the cytosol. 2,3-Dehydroadipyl-Coa Hydratase (EC 4.2.1.17), encoded by mxe:MYXE_40140 or mao:MAP4_1428 or mxe:MYXE_24720 or amq:AMETH_1832 or mul:MUL_0713 or mnv:MNVI_45510 or mnv:MNVI_05630 or mmv:MYCMA_0431 or mkn:MKAN_19490 or mcht:MCHIJ_42380 or mfj:MFLOJ_41210 or mcx:BN42_20180 or mmal:CKJ54_02815 or mul:MUL_0236 or mcb:Mycch_5592 or amah:DLM_1807 or mthn:4412656_03735 or mmi:MMAR_4536 or mid:MIP_05294 or mpa:MAP_1486c or mfj:MFLOJ_30940 or mrh:MycrhN_0130 or mkn:MKAN_13990 or mmc:Mmcs_3540 or mrh:MycrhN_6069 or mcz:BN45_51058 or mli:MULP_04610 or spkc:KC8_16445 or mkn:MKAN_08175 or mrh:MycrhN_0133 or mfj:MFLOJ_42900 or mav:MAV_3307 or mmi:MMAR_4676 or dex:HWD60_13890 or mcz:BN45_60020 or myo:OEM_12080 or mav:MAV_2954 or mmi:MMAR_2863 or sdf:ACG33_12435 or mfj:MFLOJ_40860 or mcq:BN44_80035 or msm:MSMEG_5639 or mmal:CKJ54_03765 or sdv:BN159_8180 or mye:AB431_25565 or mmi:MMAR_0465.
- (5Z)-7-carboxy-3-oxohept-5-enoyl-CoA + CoA ⇌ Acetyl-CoA + 5-Carboxy-2-pentenoyl-CoA in the cytosol. 3-oxo-5,6-dehydrosuberyl-CoA thiolase (EC 2.3.1.16), encoded by bne:DA69_10250 or nfa:NFA_41970 or paut:Pdca_50600 or aoi:AORI_2881 or psuu:Psuf_001480 or sacg:FDZ84_16865 or mye:AB431_19005 or keb:GXN75_03350 or aalg:AREALGSMS7_02917 or mthn:4412656_03733 or mll:B1R94_23290.
- Acetyl-CoA + Succinyl-CoA ⇌ 3-Oxoadipyl-CoA + CoA in the cytosol. Succinyl-CoA:acetyl-CoA C-acyltransferase (EC 2.3.1.-, 2.3.1.16, 2.3.1.174), encoded by mit:OCO_20840 or mcb:Mycch_5590 or mkn:MKAN_09965 or mce:MCAN_28181 or tsv:DSM104635_03035 or mmal:CKJ54_19175 or mfj:MFLOJ_47960.
- NAD + (3S)-3-Hydroxyadipyl-CoA ⇌ NADH + H+ + 3-Oxoadipyl-CoA in the cytosol. 3-Hydroxyadipyl-Coa Dehydrogenase (EC 1.1.1.157, 1.1.1.35), encoded by mhad:B586_19680 or mmi:MMAR_4676 or mul:MUL_2558 or mkn:MKAN_28550.
- NAD + CoA + Acetaldehyde ⇌ NADH + Acetyl-CoA + H+ in the cytosol. Acetaldehyde Dehydrogenase (Acetylating) (EC 1.2.1.10), encoded by mva:Mvan_0443 or miz:BAB75_13815 or mfj:MFLOJ_41020.
- 2-Oxepin-2(3H)-ylideneacetyl-CoA → 2-(1,2-Epoxy-1,2-dihydrophenyl)acetyl-CoA in the cytosol. 2-(1,2-Epoxy-1,2-Dihydrophenyl)Acetyl-Coa Isomerase (EC 5.3.3.18), encoded by bne:DA69_10250 or nfa:NFA_41970 or paut:Pdca_50600 or aoi:AORI_2881 or psuu:Psuf_001480 or sacg:FDZ84_16865 or mye:AB431_19005 or keb:GXN75_03350 or aalg:AREALGSMS7_02917 or mthn:4412656_03733 or mll:B1R94_23290.
- Caffeoyl-CoA + S-Adenosyl-L-methionine ⇌ Feruloyl-CoA + S-Adenosyl-homocysteine + H+ in the cytosol. Caffeoyl-CoA O-methyltransferase (EC 2.1.1.104), encoded by rca:Rcas_1933 or tco:Theco_1395 or opr:Ocepr_0065.
- Phenethylamine + H2O + O2 → NH3 + H2O2 + alpha-Tolualdehyde in the cytosol. Aminephen-Rxn.P (EC 1.4.3.21, 1.4.3.4, 1.4.3.6), encoded by mia:OCU_11590 or mft:XA26_34530 or mcx:BN42_41214.
- alpha-Tolualdehyde + NADH + H+ ⇌ 2-phenylethanol + NAD in the cytosol. Phenylethylalcohol:NAD+ oxidoreductase (EC 1.1.1.1, 1.1.1.90), encoded by mne:D174_13870.
- H2O + NAD + alpha-Tolualdehyde ⇌ NADH + H+ + PACT in the cytosol. Aldehyde Dehydrogenase (Phenylacetaldehyde, Nad) (EC 1.2.1.39, 1.2.1.5), encoded by mnv:MNVI_20300.
- H2O + H+ + 2-Phenylacetamide ⇌ PACT + NH3 in the cytosol. 2-phenylacetamide amidohydrolase (EC 3.5.1.4), encoded by mcx:BN42_50035 or mnv:MNVI_08360 or lagg:B0E33_10030 or vei:Veis_0353 or mjl:Mjls_5672 or mmi:MMAR_3673 or mcx:BN42_40883 or mkn:MKAN_06715.
- ATP + CoA + PACT → PPi + AMP + 2 H+ + Phenylacetyl-CoA in the cytosol. Phenylacetate-Coa Ligase (EC 6.2.1.30), encoded by mshg:MSG_00277 or dwd:DSCW_47150.
- Phenylacetyl-CoA + NADPH + O2 + H+ → H2O + NADP + 2-(1,2-Epoxy-1,2-dihydrophenyl)acetyl-CoA in the cytosol. Phenylacetyl-Coa:Oxygen Oxidoreductase (1,2-Epoxidizing) (EC 1.14.13.149), encoded by pch:EY04_25445 or npn:JI59_20045 or kqi:F1D05_35305 or samy:DB32_005349 or aeb:C6I20_03080 or ndk:I601_2864 or siw:GH266_22775.
- H2O + Phenylacetyl-CoA → 2-phenylacetate + CoA + H+ in the cytosol. R09840 (EC 3.1.2.-), encoded by fsy:FsymDg_2907 or bsol:FSW04_06365 or mye:AB431_00465.
- 2 Chinone + H2O + Phenylacetyl-CoA ⇌ Phenylglyoxylyl-CoA + 2 Quinol in the cytosol. phenylacetyl-CoA:quinone oxidoreductase (EC 1.17.5.1), encoded by tcl:Tchl_0105.
- H2O + Phenylglyoxylyl-CoA → Benzoylformate + CoA + H+ in the cytosol. phenylglyoxylyl-CoA hydrolase (EC 3.1.2.25), encoded by tcl:Tchl_0105.
- Dihydro-3-coumaric acid + NADH + O2 + H+ → 2,3-Dihydroxyphenylpropanoate + H2O + NAD in the cytosol. 3-(3-Hydroxyphenyl)Propanoate,Nadh:Oxygen Oxidoreductase (2-Hydroxylating) (EC 1.14.13.127), encoded by roo:G5S37_12710 or noa:BKM31_20715 or bgp:BGL_1c08900 or mft:XA26_21670 or aab:A4R43_34660 or myo:OEM_07420 or mavi:RC58_10710 or mmae:MMARE11_29100.
- O2 + 2,3-Dihydroxyphenylpropanoate → H+ + 2-Hydroxy-6-oxonona-2,4-diene-1,9-dioate in the cytosol. 2,3-dihydroxypheylpropionate 1,2-dioxygenase (EC 1.13.11.16), encoded by mkn:MKAN_10215.
- 2-Hydroxy-6-oxonona-2,4-diene-1,9-dioate + H2O → Succinate + H+ + Oxopent-4-enoate in the cytosol. 2-Hydroxy-6-Oxonona-2,4-Diene-1,9-Dioate Succinylhydrolase (EC 3.7.1.-, 3.7.1.14), encoded by tcu:Tcur_3522 or lpil:LIP_0242 or mfj:MFLOJ_43620 or nik:F5I99_08970 or mpa:MAP_0693 or fbe:FF125_08235.
- Oxopent-4-enoate + H2O ⇌ 4-Hydroxy-2-oxovalerate in the cytosol. 2-oxopent-4-enoate hydratase (EC 4.2.1.80), encoded by mmi:MMAR_5023 or miz:BAB75_13820.
- Pyruvate + Acetaldehyde ⇌ 4-Hydroxy-2-oxovalerate in the cytosol. 4-Hydroxy-2-Oxopentanoate Pyruvate-Lyase (Acetaldehyde-Forming) (EC 4.1.3.39), encoded by mmi:MMAR_5021 or mft:XA26_21640.
- 3-Coumaric acid + NADH + O2 + H+ → 2,3-dihydroxicinnamic acid + H2O + NAD in the cytosol. (2E)-3-(3-Hydroxyphenyl)Prop-2-Enoate,Nadh:Oxygen Oxidoreductase (2-Hydroxylating) (EC 1.14.13.127), encoded by roo:G5S37_12710 or noa:BKM31_20715 or bgp:BGL_1c08900 or mft:XA26_21670 or aab:A4R43_34660 or myo:OEM_07420 or mavi:RC58_10710 or mmae:MMARE11_29100.
- O2 + 2,3-dihydroxicinnamic acid → 2-Hydroxy-6-ketononatrienedioate + H+ in the cytosol. 2,3-dihydroxycinnamate 1,2-dioxygenase (EC 1.13.11.16), encoded by mkn:MKAN_10215.
- 2-Hydroxy-6-ketononatrienedioate + H2O → H+ + Fumarate + Oxopent-4-enoate in the cytosol. 2-hydroxy-6-ketononotrienedioate hydrolase (EC 3.7.1.-, 3.7.1.14), encoded by tcu:Tcur_3522 or lpil:LIP_0242 or mfj:MFLOJ_43620 or nik:F5I99_08970 or mpa:MAP_0693 or fbe:FF125_08235.
- Phenylpyruvate + L-Glutamate ⇌ 2-Oxoglutarate + L-Phenylalanine in the cytosol. Phenylalanine Transaminase (EC 2.6.1.1, 2.6.1.5, 2.6.1.57), encoded by mkn:MKAN_04065 or dch:SY84_02730 or mmal:CKJ54_09825 or mpa:MAP_1294 or mti:MRGA423_23770.
- L-Phenylalanine + O2 → H2O + CO2 + 2-Phenylacetamide in the cytosol. L-Phenylalanine:Oxygen Oxidoreductase (Decarboxylating) (EC 1.11.1.21, 1.11.1.7, 1.13.12.9), encoded by mshg:MSG_02749.
- L-Phenylalanine → (E)-Cinnamate + NH3 in the cytosol. L-Phenylalanine Ammonia-Lyase (Trans-Cinnamate-Forming) (EC 4.3.1.24, 4.3.1.25, 4.3.1.5), no gene assigned.
- NADH + O2 + H+ + (E)-Cinnamate → cis-3-(3-Carboxyethenyl)-3,5-cyclohexadiene-1,2-diol + NAD in the cytosol. trans-Cinnamate,NADH:oxygen oxidoreductase (2,3-hydroxylating) (EC 1.14.12.19), encoded by mmi:MMAR_1017.
- cis-3-(3-Carboxyethenyl)-3,5-cyclohexadiene-1,2-diol + NAD → 2,3-dihydroxicinnamic acid + NADH + H+ in the cytosol. (2E)-3-(Cis-5,6-Dihydroxycyclohexa-1,3-Dien-1-Yl)Prop-2-Enoate:Nad+ Oxidoreductase (EC 1.3.1.87), encoded by mpa:MAP_2736.
- NADH + H+ + (E)-Cinnamate ⇌ Phenylpropanoate + NAD in the cytosol. Phenylpropanoate:NAD+ delta2-oxidoreductase (EC 1.3.1.31), encoded by nth:Nther_1022 or sanw:G7063_03600.
- Phenylpropanoate + NADH + O2 + H+ → cis-3-(3-carboxyethyl)-3,5-cyclohexadiene-1,2-diol + NAD in the cytosol. 3-phenylpropanoate,NADH:oxygen oxidoreductase (2,3-hydroxylating) (EC 1.14.12.19), encoded by mmi:MMAR_1017.
- cis-3-(3-carboxyethyl)-3,5-cyclohexadiene-1,2-diol + NAD → NADH + H+ + 2,3-Dihydroxyphenylpropanoate in the cytosol. 3-(Cis-5,6-Dihydroxycyclohexa-1,3-Dien-1-Yl)Propanoate:Nad+ Oxidoreductase (EC 1.3.1.87), encoded by mpa:MAP_2736.
- Hippurate + H2O ⇌ Glycine + Benzoate in the cytosol. N-Benzoylglycine amidohydrolase (EC 3.5.1.32), encoded by cser:CCO03_03485.
- O2 + Phenylpyruvate → 2-Hydroxyphenylacetate + CO2 in the cytosol. Phenylpyruvate Dioxygenase (EC 1.13.11.27), encoded by nen:NCHU2750_57930.